Pathway: Biosynthesis of secondary metabolites - Geminocystis sp. NIES-3708 (part 3 of 3)
KEGG pathway gee01110
Organism: Geminocystis sp. NIES-3708 (Prokaryotes > Bacteria > Cyanobacteriota > Geminocystis)
Derived from the reference map by orthology, which does not show that the pathway is active here.

[Further reactions]
* Phosphatidate <=> 1-Acyl-sn-glycerol 3-phosphate. Phosphatidate + CoA <=> 1-Acyl-sn-glycerol 3-phosphate + Acyl-CoA (R02241, EC 2.3.1.51). Catalysed by 1-acyl-sn-glycerol-3-phosphate acyltransferase: GM3708_205.
* 1,2-Diacyl-sn-glycerol <=> Phosphatidate. ATP + 1,2-Diacyl-sn-glycerol <=> ADP + Phosphatidate (R02240, EC 2.7.1.107). Catalysed by diacylglycerol kinase (ATP): GM3708_2113.
* Links Triacylglycerol and 1,2-Diacyl-sn-glycerol. Triacylglycerol + CoA <=> 1,2-Diacyl-sn-glycerol + Acyl-CoA (R02251, EC 2.3.1.20). Catalysed by diacylglycerol/phytol O-acyltransferase: GM3708_1916.
* ADP <=> ATP. ATP + NDP <=> ADP + Nucleoside triphosphate (R00331, EC 2.7.4.6). Catalysed by nucleoside-diphosphate kinase: GM3708_3291.
* L-Glutamate 5-semialdehyde <=> L-Glutamyl 5-phosphate. L-Glutamate 5-semialdehyde + Orthophosphate + NADP+ <=> L-Glutamyl 5-phosphate + NADPH + H+ (R03313, EC 1.2.1.41). Catalysed by glutamate-5-semialdehyde dehydrogenase: GM3708_71, GM3708_923.
* N-Acetyl-L-glutamate 5-semialdehyde <=> N-Acetyl-L-glutamate 5-phosphate. N-Acetyl-L-glutamate 5-semialdehyde + Orthophosphate + NADP+ <=> N-Acetyl-L-glutamate 5-phosphate + NADPH + H+ (R03443, EC 1.2.1.38). Catalysed by N-acetyl-gamma-glutamyl-phosphate reductase: GM3708_533.
* S-Adenosylmethioninamine + Putrescine <=> Spermidine. S-Adenosylmethioninamine + Putrescine <=> 5'-Methylthioadenosine + Spermidine (R01920, EC 2.5.1.16). Catalysed by spermidine synthase: GM3708_150.
* L-Ornithine <=> L-Proline. L-Ornithine <=> L-Proline + Ammonia (R00671, EC 4.3.1.12). Catalysed by arginine dihydrolase / ornithine cyclodeaminase: GM3708_2477.
* sn-Glycerol 3-phosphate <=> Glycerone phosphate. sn-Glycerol 3-phosphate + NAD+ <=> Glycerone phosphate + NADH + H+ (R00842, EC 1.1.1.94). Catalysed by glycerol-3-phosphate dehydrogenase (NAD(P)+): GM3708_2302.
* sn-Glycerol 3-phosphate <=> Glycerone phosphate. sn-Glycerol 3-phosphate + NADP+ <=> Glycerone phosphate + NADPH + H+ (R00844, EC 1.1.1.94). Catalysed by glycerol-3-phosphate dehydrogenase (NAD(P)+): GM3708_2302.
* sn-Glycerol 3-phosphate <=> 1-Acyl-sn-glycerol 3-phosphate. Acyl phosphate + sn-Glycerol 3-phosphate <=> 1-Acyl-sn-glycerol 3-phosphate + Orthophosphate (R12241, EC 2.3.1.275). Catalysed by acyl phosphate:glycerol-3-phosphate acyltransferase: GM3708_143.
* D-Ribulose 5-phosphate <=> D-Xylulose 5-phosphate (R01529, EC 5.1.3.1). Catalysed by ribulose-phosphate 3-epimerase: GM3708_1293.
* 3-Methoxy-4-hydroxy-5-polyprenylbenzoate <=> 2-Polyprenyl-6-methoxyphenol. 3-Methoxy-4-hydroxy-5-polyprenylbenzoate <=> 2-Polyprenyl-6-methoxyphenol + CO2 (R08772, EC 4.1.1.130). Catalysed by 4-hydroxy-3-methoxy-5-polyprenylbenzoate decarboxylase: GM3708_1050.
* D-Fructose 6-phosphate <=> D-Fructose 1,6-bisphosphate. ATP + D-Fructose 6-phosphate <=> ADP + D-Fructose 1,6-bisphosphate (R00756, EC 2.7.1.11). Catalysed by ATP-dependent phosphofructokinase / diphosphate-dependent phosphofructokinase: GM3708_3074.
* D-Fructose 1,6-bisphosphate <=> Glycerone phosphate + D-Glyceraldehyde 3-phosphate (R01068, EC 4.1.2.13). Catalysed by fructose-bisphosphate aldolase, class II: GM3708_2727.
* D-Glyceraldehyde 3-phosphate <=> Glycerone phosphate (R01015, EC 5.3.1.1). Catalysed by triosephosphate isomerase (TIM): GM3708_3087.
* D-Glyceraldehyde 3-phosphate <=> 3-Phospho-D-glyceroyl phosphate. D-Glyceraldehyde 3-phosphate + Orthophosphate + NAD+ <=> 3-Phospho-D-glyceroyl phosphate + NADH + H+ (R01061, EC 1.2.1.12, 1.2.1.59). Catalysed by glyceraldehyde 3-phosphate dehydrogenase (phosphorylating): GM3708_1907; glyceraldehyde-3-phosphate dehydrogenase (NAD(P)+) (phosphorylating): GM3708_2476.
* D-Glyceraldehyde 3-phosphate <=> 3-Phospho-D-glyceroyl phosphate. D-Glyceraldehyde 3-phosphate + Orthophosphate + NADP+ <=> 3-Phospho-D-glyceroyl phosphate + NADPH + H+ (R01063, EC 1.2.1.59). Catalysed by glyceraldehyde-3-phosphate dehydrogenase (NAD(P)+) (phosphorylating): GM3708_2476.
* D-Glyceraldehyde 3-phosphate + D-Fructose 6-phosphate <=> D-Erythrose 4-phosphate + D-Xylulose 5-phosphate. D-Fructose 6-phosphate + D-Glyceraldehyde 3-phosphate <=> D-Erythrose 4-phosphate + D-Xylulose 5-phosphate (R01067, EC 2.2.1.1). Catalysed by transketolase: GM3708_2309.
* D-Glyceraldehyde 3-phosphate + Sedoheptulose 7-phosphate <=> D-Xylulose 5-phosphate + D-Ribose 5-phosphate. Sedoheptulose 7-phosphate + D-Glyceraldehyde 3-phosphate <=> D-Ribose 5-phosphate + D-Xylulose 5-phosphate (R01641, EC 2.2.1.1). Catalysed by transketolase: GM3708_2309.
* D-Ribose 5-phosphate <=> 5-Phospho-alpha-D-ribose 1-diphosphate. ATP + D-Ribose 5-phosphate <=> AMP + 5-Phospho-alpha-D-ribose 1-diphosphate (R01049, EC 2.7.6.1). Catalysed by ribose-phosphate pyrophosphokinase: GM3708_1691, GM3708_2267.
* D-Ribose 5-phosphate <=> D-Ribulose 5-phosphate (R01056, EC 5.3.1.6). Catalysed by ribose 5-phosphate isomerase A: GM3708_2378.
* D-Glyceraldehyde 3-phosphate + Sedoheptulose 7-phosphate <=> D-Erythrose 4-phosphate + D-Fructose 6-phosphate. Sedoheptulose 7-phosphate + D-Glyceraldehyde 3-phosphate <=> D-Erythrose 4-phosphate + D-Fructose 6-phosphate (R08575, EC 2.2.1.2). Catalysed by transaldolase: GM3708_2807.
* D-Fructose 6-phosphate <=> D-Fructose 1,6-bisphosphate. D-Fructose 1,6-bisphosphate + H2O <=> D-Fructose 6-phosphate + Orthophosphate (R00762, EC 3.1.3.11). Catalysed by fructose-1,6-bisphosphatase I: GM3708_282; fructose-1,6-bisphosphatase II / sedoheptulose-1,7-bisphosphatase: GM3708_511.
* D-Fructose 6-phosphate <=> D-Fructose 1,6-bisphosphate. Diphosphate + D-Fructose 6-phosphate <=> Orthophosphate + D-Fructose 1,6-bisphosphate (R00764, EC 2.7.1.90). Catalysed by ATP-dependent phosphofructokinase / diphosphate-dependent phosphofructokinase: GM3708_3074.
* 2-Oxoadipate <=> Glutaryl-CoA. 2-Oxoadipate + CoA + NAD+ <=> Glutaryl-CoA + CO2 + NADH + H+ (R01933, EC 1.2.1.-). Catalysed by dihydrolipoyl dehydrogenase: GM3708_3063.
* Indole <=> L-Tryptophan. L-Serine + Indole <=> L-Tryptophan + H2O (R00674, EC 4.2.1.20). Catalysed by tryptophan synthase alpha chain: GM3708_2100; tryptophan synthase beta chain: GM3708_3036.
* S-Adenosyl-L-methionine <=> S-Adenosylmethioninamine. S-Adenosyl-L-methionine + H+ <=> S-Adenosylmethioninamine + CO2 (R00178, EC 4.1.1.50). Catalysed by S-adenosylmethionine decarboxylase: GM3708_3182.
* L-Arginine <=> Agmatine. L-Arginine <=> Agmatine + CO2 (R00566, EC 4.1.1.19). Catalysed by arginine decarboxylase: GM3708_1670.
* Agmatine <=> Putrescine. Agmatine + H2O <=> Putrescine + Urea (R01157, EC 3.5.3.11). Catalysed by agmatinase: GM3708_1570, GM3708_283.
* Isocitrate <=> Oxalosuccinate. Isocitrate + NADP+ <=> Oxalosuccinate + NADPH + H+ (R01899, EC 1.1.1.42). Catalysed by isocitrate dehydrogenase: GM3708_2952.
* Oxalosuccinate <=> 2-Oxoglutarate. Oxalosuccinate <=> 2-Oxoglutarate + CO2 (R00268, EC 1.1.1.42). Catalysed by isocitrate dehydrogenase: GM3708_2952.
* (S)-Malate <=> Fumarate. (S)-Malate <=> Fumarate + H2O (R01082, EC 4.2.1.2). Catalysed by fumarate hydratase, class II: GM3708_1714.
* D-Glucose 1-phosphate <=> alpha-D-Glucose 6-phosphate (R00959, EC 5.4.2.2). Catalysed by phosphoglucomutase: GM3708_1574.
* alpha-D-Glucose 6-phosphate <=> beta-D-Glucose 6-phosphate (R02739, EC 5.3.1.9). Catalysed by glucose-6-phosphate isomerase: GM3708_510.
* beta-D-Glucose 6-phosphate <=> D-Glucono-1,5-lactone 6-phosphate. beta-D-Glucose 6-phosphate + NADP+ <=> D-Glucono-1,5-lactone 6-phosphate + NADPH + H+ (R02736, EC 1.1.1.363, 1.1.1.49). Catalysed by glucose-6-phosphate 1-dehydrogenase: GM3708_3295.
* D-Glucono-1,5-lactone 6-phosphate <=> 6-Phospho-D-gluconate. D-Glucono-1,5-lactone 6-phosphate + H2O <=> 6-Phospho-D-gluconate (R02035, EC 3.1.1.31). Catalysed by 6-phosphogluconolactonase: GM3708_2514.
* 6-Phospho-D-gluconate <=> D-Ribulose 5-phosphate. 6-Phospho-D-gluconate + NADP+ <=> D-Ribulose 5-phosphate + CO2 + NADPH + H+ (R01528, EC 1.1.1.44). Catalysed by 6-phosphogluconate dehydrogenase: GM3708_392.
* 6-Phospho-D-gluconate <=> D-Ribulose 5-phosphate. 6-Phospho-D-gluconate + NAD+ <=> D-Ribulose 5-phosphate + CO2 + NADH + H+ (R10221, EC 1.1.1.343). Catalysed by 6-phosphogluconate dehydrogenase: GM3708_392.
* beta-D-Glucose 6-phosphate <=> D-Glucono-1,5-lactone 6-phosphate. beta-D-Glucose 6-phosphate + NAD+ <=> D-Glucono-1,5-lactone 6-phosphate + NADH + H+ (R10907, EC 1.1.1.363). Catalysed by glucose-6-phosphate 1-dehydrogenase: GM3708_3295.
* alpha-D-Glucose 6-phosphate <=> beta-D-Fructose 6-phosphate (R02740, EC 5.3.1.9). Catalysed by glucose-6-phosphate isomerase: GM3708_510.
* alpha-D-Glucose 6-phosphate <=> D-Fructose 6-phosphate (R13199, EC 5.3.1.9). Catalysed by glucose-6-phosphate isomerase: GM3708_510.
* D-Glucose 1-phosphate <=> D-Glucose 6-phosphate (R08639, EC 5.4.2.2). Catalysed by phosphoglucomutase: GM3708_1574.
* D-Glucose 6-phosphate <=> D-Glucose. ATP + D-Glucose <=> ADP + D-Glucose 6-phosphate (R00299, EC 2.7.1.2). Catalysed by glucokinase: GM3708_3003; glucokinase: GM3708_1525.
* D-Glucose 6-phosphate <=> D-Fructose 6-phosphate (R00771, EC 5.3.1.9). Catalysed by glucose-6-phosphate isomerase: GM3708_510.
* 1D-myo-Inositol 3-phosphate <=> myo-Inositol. 1D-myo-Inositol 3-phosphate + H2O <=> myo-Inositol + Orthophosphate (R01187, EC 3.1.3.25). Catalysed by myo-inositol-1(or 4)-monophosphatase: GM3708_2891, GM3708_2896.
* Starch <=> D-Glucose 1-phosphate. Starch + Orthophosphate <=> Amylose + D-Glucose 1-phosphate (R02111, EC 2.4.1.1). Catalysed by glycogen phosphorylase: GM3708_2734, GM3708_2756; 4-alpha-glucanotransferase: GM3708_2434.
* Starch <=> Maltose + Dextrin. Starch <=> Dextrin + Maltose (R02112, EC 3.2.1.133). Catalysed by cyclomaltodextrinase / maltogenic alpha-amylase / neopullulanase: GM3708_2256.
* Maltodextrin <=> Maltose. Maltodextrin + H2O <=> Maltose (R11262, EC 3.2.1.133). Catalysed by cyclomaltodextrinase / maltogenic alpha-amylase / neopullulanase: GM3708_2256.
* Succinate <=> Succinyl-CoA. ATP + Succinate + CoA <=> ADP + Orthophosphate + Succinyl-CoA (R00405, EC 6.2.1.5). Catalysed by succinyl-CoA synthetase alpha subunit: GM3708_2376; succinyl-CoA synthetase beta subunit: GM3708_1884.
* Succinate <=> Fumarate. Quinone + Succinate <=> Hydroquinone + Fumarate (R02164, EC 1.3.5.1). Catalysed by succinate dehydrogenase flavoprotein subunit: GM3708_93; succinate dehydrogenase iron-sulfur subunit: GM3708_595; succinate dehydrogenase cytochrome b subunit: GM3708_2676.
* gamma-Carotene <=> Chlorobactene. gamma-Carotene + 2 Acceptor <=> Chlorobactene + 2 Reduced acceptor (R07541, EC 1.3.99.39). Catalysed by carotenoid phi-ring synthase / carotenoid chi-ring synthase: GM3708_1159.
* (2'S)-Deoxymyxol 2'-alpha-L-fucoside <=> (3R,2'S)-Myxol 2'-alpha-L-fucoside (R07556, EC 1.14.13.-). Catalysed by beta-carotene hydroxylase: GM3708_2794.
* (3R,2'S)-Myxol 2'-alpha-L-fucoside <=> (3S,2'S)-4-Ketomyxol 2'-alpha-L-fucoside. (3R,2'S)-Myxol 2'-alpha-L-fucoside + 2 Reduced acceptor + 2 Oxygen <=> (3S,2'S)-4-Ketomyxol 2'-alpha-L-fucoside + 2 Acceptor + 3 H2O (R07557, EC 1.14.99.64). Catalysed by beta-carotene/zeaxanthin 4-ketolase: GM3708_1863.
* Geranyl diphosphate <=> all-trans-Nonaprenyl diphosphate. Geranyl diphosphate + 7 Isopentenyl diphosphate <=> all-trans-Nonaprenyl diphosphate + 7 Diphosphate (R09250, EC 2.5.1.84). Catalysed by all-trans-nonaprenyl-diphosphate synthase: GM3708_375.
* Links Echinenone and 3'-Hydroxyechinenone. Echinenone + 2 Reduced ferredoxin + H+ + Oxygen <=> 3'-Hydroxyechinenone + 2 Oxidized ferredoxin + H2O (R07561, EC 1.14.13.-). Catalysed by beta-carotene hydroxylase: GM3708_2794.
* Links 3'-Hydroxyechinenone and Phoenicoxanthin. 3'-Hydroxyechinenone + 2 Reduced acceptor + 2 Oxygen <=> Phoenicoxanthin + 2 Acceptor + 3 H2O (R07566, EC 1.14.99.64). Catalysed by beta-carotene/zeaxanthin 4-ketolase: GM3708_1863.
* Adonixanthin <=> Astaxanthin. Adonixanthin + 2 Reduced acceptor + 2 Oxygen <=> Astaxanthin + 2 Acceptor + 3 H2O (R07573, EC 1.14.99.64). Catalysed by beta-carotene/zeaxanthin 4-ketolase: GM3708_1863.
* 3-Hydroxyechinenone <=> Phoenicoxanthin. 3-Hydroxyechinenone + 2 Reduced acceptor + 2 Oxygen <=> Phoenicoxanthin + 2 Acceptor + 3 H2O (R07567, EC 1.14.99.63). Catalysed by beta-carotene/zeaxanthin 4-ketolase: GM3708_1863.
* Zeaxanthin <=> Adonixanthin. Zeaxanthin + 2 Reduced acceptor + 2 Oxygen <=> Adonixanthin + 2 Acceptor + 3 H2O (R07571, EC 1.14.99.64). Catalysed by beta-carotene/zeaxanthin 4-ketolase: GM3708_1863.
* Links beta-Cryptoxanthin and 3'-Hydroxyechinenone. beta-Cryptoxanthin + 2 Reduced acceptor + 2 Oxygen <=> 3'-Hydroxyechinenone + 2 Acceptor + 3 H2O (R07564, EC 1.14.99.63). Catalysed by beta-carotene/zeaxanthin 4-ketolase: GM3708_1863.
* beta-Cryptoxanthin <=> 3-Hydroxyechinenone. beta-Cryptoxanthin + 2 Reduced acceptor + 2 Oxygen <=> 3-Hydroxyechinenone + 2 Acceptor + 3 H2O (R07565, EC 1.14.99.64). Catalysed by beta-carotene/zeaxanthin 4-ketolase: GM3708_1863.
* Penicillin <=> Penicilloic acid. Penicillin + H2O <=> Penicilloic acid (R06363, EC 3.5.2.6). Catalysed by beta-lactamase class A: GM3708_3148.
* Fe-coproporphyrin III <=> Coproporphyrin III. Fe-coproporphyrin III + 2 H+ <=> Coproporphyrin III + Fe2+ (R11329, EC 4.99.1.9). Catalysed by protoporphyrin/coproporphyrin ferrochelatase: GM3708_178, GM3708_1895.
* Aminofructose 6-phosphate <=> Iminoerythrose 4-phosphate. Aminofructose 6-phosphate + D-Ribose 5-phosphate <=> Iminoerythrose 4-phosphate + Sedoheptulose 7-phosphate (R06590, EC 2.2.1.1). Catalysed by transketolase: GM3708_2309.
* AMP <=> ADP. ATP + AMP <=> 2 ADP (R00127, EC 2.7.4.3). Catalysed by adenylate kinase: GM3708_1393, GM3708_735.
* IMP <=> 1-(5'-Phosphoribosyl)-5-formamido-4-imidazolecarboxamide. IMP + H2O <=> 1-(5'-Phosphoribosyl)-5-formamido-4-imidazolecarboxamide (R01127, EC 3.5.4.10). Catalysed by phosphoribosylaminoimidazolecarboxamide formyltransferase / IMP cyclohydrolase: GM3708_982.
* IMP <=> Xanthosine 5'-phosphate. IMP + NAD+ + H2O <=> Xanthosine 5'-phosphate + NADH + H+ (R01130, EC 1.1.1.205). Catalysed by IMP dehydrogenase: GM3708_1627.
* Xanthosine 5'-phosphate <=> Xanthosine. Xanthosine 5'-phosphate + H2O <=> Xanthosine + Orthophosphate (R02719, EC 3.1.3.5). Catalysed by 5'/3'-nucleotidase: GM3708_1821; 2',3'-cyclic-nucleotide 2'-phosphodiesterase / 3'-nucleotidase / 5'-nucleotidase: GM3708_2048.
* L-Asparagine <=> L-Aspartate. L-Asparagine + H2O <=> L-Aspartate + Ammonia (R00485, EC 3.5.1.1). Catalysed by L-asparaginase: GM3708_2006; L-asparaginase / beta-aspartyl-peptidase: GM3708_3402.
* Sulfate <=> Adenylyl sulfate. ATP + Sulfate <=> Diphosphate + Adenylyl sulfate (R00529, EC 2.7.7.4). Catalysed by sulfate adenylyltransferase: GM3708_1715.
* L-Asparagine <=> L-Aspartate. ATP + L-Aspartate + L-Glutamine + H2O <=> AMP + Diphosphate + L-Asparagine + L-Glutamate (R00578, EC 6.3.5.4). Catalysed by asparagine synthase (glutamine-hydrolysing): GM3708_2216.
* (S)-Lactate <=> Pyruvate. (S)-Lactate + NAD+ <=> Pyruvate + NADH + H+ (R00703, EC 1.1.1.27). Catalysed by L-lactate dehydrogenase: GM3708_1379.
* Ethanol <=> Acetaldehyde. Ethanol + NADP+ <=> Acetaldehyde + NADPH + H+ (R00746, EC 1.1.1.2). Catalysed by alcohol/geraniol dehydrogenase (NADP+): GM3708_618.
* Ethanol <=> Acetaldehyde. Ethanol + NAD+ <=> Acetaldehyde + NADH + H+ (R00754, EC 1.1.1.1). Catalysed by S-(hydroxymethyl)glutathione dehydrogenase / alcohol dehydrogenase: GM3708_3328.
* 5-Phosphoribosylamine <=> 5-Phospho-alpha-D-ribose 1-diphosphate. 5-Phosphoribosylamine + Diphosphate + L-Glutamate <=> L-Glutamine + 5-Phospho-alpha-D-ribose 1-diphosphate + H2O (R01072, EC 2.4.2.14). Catalysed by amidophosphoribosyltransferase: GM3708_2732.
* L-Leucine <=> 4-Methyl-2-oxopentanoate. L-Leucine + 2-Oxoglutarate <=> 4-Methyl-2-oxopentanoate + L-Glutamate (R01090, EC 2.6.1.42). Catalysed by branched-chain amino acid aminotransferase: GM3708_397.
* beta-D-Glucose <=> beta-D-Glucose 6-phosphate. ATP + beta-D-Glucose <=> ADP + beta-D-Glucose 6-phosphate (R01600, EC 2.7.1.2). Catalysed by glucokinase: GM3708_3003; glucokinase: GM3708_1525.
* alpha-D-Glucose <=> alpha-D-Glucose 6-phosphate. ATP + alpha-D-Glucose <=> ADP + alpha-D-Glucose 6-phosphate (R01786, EC 2.7.1.2). Catalysed by glucokinase: GM3708_3003; glucokinase: GM3708_1525.
* N-Acetylornithine <=> N-Acetyl-L-glutamate 5-semialdehyde. N-Acetylornithine + 2-Oxoglutarate <=> N-Acetyl-L-glutamate 5-semialdehyde + L-Glutamate (R02283, EC 2.6.1.11). Catalysed by acetylornithine/N-succinyldiaminopimelate aminotransferase: GM3708_681.
* Bilirubin <=> Biliverdin. Bilirubin + NAD+ <=> Biliverdin + NADH + H+ (R02391, EC 1.3.1.24). Catalysed by biliverdin reductase: GM3708_551.
* Bilirubin <=> Biliverdin. Bilirubin + NADP+ <=> Biliverdin + NADPH + H+ (R02393, EC 1.3.1.24). Catalysed by biliverdin reductase: GM3708_551.
* Prunasin <=> Mandelonitrile. Prunasin + H2O <=> Mandelonitrile + D-Glucose (R02558, EC 3.2.1.21). Catalysed by beta-glucosidase: GM3708_1846.
* Prunasin <=> Amygdalin. Prunasin + D-Glucose <=> Amygdalin + H2O (R02985, EC 3.2.1.21). Catalysed by beta-glucosidase: GM3708_1846.
* 5-Phosphoribosylamine <=> 5'-Phosphoribosylglycinamide. ATP + 5-Phosphoribosylamine + Glycine <=> ADP + Orthophosphate + 5'-Phosphoribosylglycinamide (R04144, EC 6.3.4.13). Catalysed by phosphoribosylamine---glycine ligase: GM3708_634.
* 5'-Phosphoribosylglycinamide <=> 5'-Phosphoribosyl-N-formylglycinamide. 10-Formyltetrahydrofolate + 5'-Phosphoribosylglycinamide <=> Tetrahydrofolate + 5'-Phosphoribosyl-N-formylglycinamide (R04325, EC 2.1.2.2). Catalysed by phosphoribosylglycinamide formyltransferase 1: GM3708_3223.
* 5'-Phosphoribosyl-N-formylglycinamide <=> 2-(Formamido)-N1-(5'-phosphoribosyl)acetamidine. ATP + 5'-Phosphoribosyl-N-formylglycinamide + L-Glutamine + H2O <=> ADP + Orthophosphate + 2-(Formamido)-N1-(5'-phosphoribosyl)acetamidine + L-Glutamate (R04463, EC 6.3.5.3). Catalysed by phosphoribosylformylglycinamidine synthase subunit PurS: GM3708_1959; phosphoribosylformylglycinamidine synthase subunit PurQ / glutaminase: GM3708_1960; phosphoribosylformylglycinamidine synthase subunit PurL: GM3708_1701.
* 2-(Formamido)-N1-(5'-phosphoribosyl)acetamidine <=> Aminoimidazole ribotide. ATP + 2-(Formamido)-N1-(5'-phosphoribosyl)acetamidine <=> ADP + Orthophosphate + Aminoimidazole ribotide (R04208, EC 6.3.3.1). Catalysed by phosphoribosylformylglycinamidine cyclo-ligase: GM3708_2339.
* Aminoimidazole ribotide <=> 5-Carboxyamino-1-(5-phospho-D-ribosyl)imidazole. ATP + Aminoimidazole ribotide + HCO3- <=> ADP + Orthophosphate + 5-Carboxyamino-1-(5-phospho-D-ribosyl)imidazole (R07404, EC 6.3.4.18). Catalysed by 5-(carboxyamino)imidazole ribonucleotide synthase: GM3708_955.
* 5-Carboxyamino-1-(5-phospho-D-ribosyl)imidazole <=> 1-(5-Phospho-D-ribosyl)-5-amino-4-imidazolecarboxylate (R07405, EC 5.4.99.18). Catalysed by 5-(carboxyamino)imidazole ribonucleotide mutase: GM3708_3371.
* 1-(5-Phospho-D-ribosyl)-5-amino-4-imidazolecarboxylate <=> 1-(5'-Phosphoribosyl)-5-amino-4-(N-succinocarboxamide)-imidazole. ATP + 1-(5-Phospho-D-ribosyl)-5-amino-4-imidazolecarboxylate + L-Aspartate <=> ADP + Orthophosphate + 1-(5'-Phosphoribosyl)-5-amino-4-(N-succinocarboxamide)-imidazole (R04591, EC 6.3.2.6). Catalysed by phosphoribosylaminoimidazole-succinocarboxamide synthase: GM3708_2594.
* 1-(5'-Phosphoribosyl)-5-amino-4-(N-succinocarboxamide)-imidazole <=> 1-(5'-Phosphoribosyl)-5-amino-4-imidazolecarboxamide. 1-(5'-Phosphoribosyl)-5-amino-4-(N-succinocarboxamide)-imidazole <=> Fumarate + 1-(5'-Phosphoribosyl)-5-amino-4-imidazolecarboxamide (R04559, EC 4.3.2.2). Catalysed by adenylosuccinate lyase: GM3708_3441.
* 1-(5'-Phosphoribosyl)-5-amino-4-imidazolecarboxamide <=> 1-(5'-Phosphoribosyl)-5-formamido-4-imidazolecarboxamide. 10-Formyltetrahydrofolate + 1-(5'-Phosphoribosyl)-5-amino-4-imidazolecarboxamide <=> Tetrahydrofolate + 1-(5'-Phosphoribosyl)-5-formamido-4-imidazolecarboxamide (R04560, EC 2.1.2.3). Catalysed by phosphoribosylaminoimidazolecarboxamide formyltransferase / IMP cyclohydrolase: GM3708_982.
* Chlorophyllide <=> Protochlorophyllide. Chlorophyllide + NADP+ <=> Protochlorophyllide + NADPH + H+ (R03845, EC 1.3.1.33). Catalysed by protochlorophyllide reductase: GM3708_111.
* Chlorophyllide <=> Protochlorophyllide. Chlorophyllide + Oxidized ferredoxin + 2 ADP + 2 Orthophosphate <=> Protochlorophyllide + Reduced ferredoxin + 2 ATP + 2 H2O (R06282, EC 1.3.7.7). Catalysed by light-independent protochlorophyllide reductase subunit L: GM3708_3058; light-independent protochlorophyllide reductase subunit N: GM3708_3060; light-independent protochlorophyllide reductase subunit B: GM3708_167.
* Chlorophyllide <=> Chlorophyll a. Chlorophyllide + Phytyl diphosphate <=> Chlorophyll a + Diphosphate (R06284, EC 2.5.1.62). Catalysed by chlorophyll/bacteriochlorophyll a synthase: GM3708_1057.
* Chlorophyllide b <=> Chlorophyll b. Chlorophyllide b + Phytyl diphosphate <=> Chlorophyll b + Diphosphate (R09067, EC 2.5.1.62). Catalysed by chlorophyll/bacteriochlorophyll a synthase: GM3708_1057.
* Bacteriochlorophyllide a <=> Geranylgeranyl bacteriochlorophyllide a. Geranylgeranyl diphosphate + Bacteriochlorophyllide a <=> Geranylgeranyl bacteriochlorophyllide a + Diphosphate (R11514, EC 2.5.1.133). Catalysed by chlorophyll/bacteriochlorophyll a synthase: GM3708_1057.
* Divinyl chlorophyllide a <=> Divinylprotochlorophyllide. Divinyl chlorophyllide a + NADP+ <=> Divinylprotochlorophyllide + NADPH + H+ (R06286, EC 1.3.1.33). Catalysed by protochlorophyllide reductase: GM3708_111.
* Diplopterol <=> Squalene. Squalene + H2O <=> Diplopterol (R07323, EC 4.2.1.129). Catalysed by squalene-hopene/tetraprenyl-beta-curcumene cyclase: GM3708_231.
* Bacteriochlorophyll a <=> Geranylgeranyl bacteriochlorophyllide a. Bacteriochlorophyll a + 3 NADP+ <=> Geranylgeranyl bacteriochlorophyllide a + 3 NADPH + 3 H+ (R11226, EC 1.3.1.111). Catalysed by geranylgeranyl diphosphate/geranylgeranyl-bacteriochlorophyllide a reductase: GM3708_1376.
* D-Fructose <=> D-Fructose 6-phosphate. ATP + D-Fructose <=> ADP + D-Fructose 6-phosphate (R00760, EC 2.7.1.4). Catalysed by fructokinase: GM3708_1773.
* UDP-glucose <=> Sucrose 6'-phosphate. UDP-glucose + D-Fructose 6-phosphate <=> UDP + Sucrose 6'-phosphate (R00766, EC 2.4.1.14). Catalysed by sucrose-phosphate synthase: GM3708_1775.
* Links UDP-glucose and UDP-6-sulfoquinovose. UDP-glucose + Sulfite <=> UDP-6-sulfoquinovose + H2O (R05775, EC 3.13.1.1). Catalysed by UDP-sulfoquinovose synthase: GM3708_1587.
* (S)-3-Methyl-2-oxopentanoic acid + Enzyme N6-(lipoyl)lysine <=> [Dihydrolipoyllysine-residue (2-methylpropanoyl)transferase] S-(2-methylbutanoyl)dihydrolipoyllysine + CO2 (R04225, EC 1.2.4.4). Catalysed by 2-oxoisovalerate dehydrogenase E1 component: GM3708_2220.
* Prephytoene diphosphate <=> all-trans-Phytoene + Diphosphate (R07270, EC 2.5.1.32). Catalysed by 15-cis-phytoene synthase: GM3708_3218.
* Enzyme N6-(dihydrolipoyl)lysine + NAD+ <=> Enzyme N6-(lipoyl)lysine + NADH + H+ (R07618, EC 1.8.1.4). Catalysed by dihydrolipoyl dehydrogenase: GM3708_3063.

[Other genes on the map]
* GM3708_972: phosphate:acyl-ACP acyltransferase PlsX [K03621; EC 2.3.1.274]

[Modules complete in this genome]
* Lysine biosynthesis, DAP aminotransferase pathway, aspartate => lysine (M00527)
* Valine/isoleucine biosynthesis, pyruvate => valine / 2-oxobutanoate => isoleucine (M00019)
* Cysteine biosynthesis, serine => cysteine (M00021)
* Tryptophan biosynthesis, chorismate => tryptophan (M00023)
* C10-C20 isoprenoid biosynthesis, bacteria (M00364)
* Threonine biosynthesis, aspartate => homoserine => threonine (M00018)
* Heme biosynthesis, plants and bacteria, glutamate => heme (M00121)
* C5 isoprenoid biosynthesis, non-mevalonate pathway (M00096)
* Lycopene biosynthesis, geranylgeranyl-PP => lycopene (M00097)
* Leucine biosynthesis, 2-oxoisovalerate => 2-oxoisocaproate (M00432)
* dTDP-L-Rha biosynthesis, Glc-1P => dTDP-L-Rha (M00793)
* Ornithine-ammonia cycle (M00978)
* Zeaxanthin biosynthesis, lycopene => beta-carotene => zeaxanthin (M01045)

[Related pathways]
* Glycolysis / Gluconeogenesis; Citrate cycle (TCA cycle); Pentose phosphate pathway; Ascorbate and aldarate metabolism; Steroid biosynthesis; Ubiquinone and other terpenoid-quinone biosynthesis; Arginine biosynthesis; Purine metabolism; Alanine, aspartate and glutamate metabolism; Glycine, serine and threonine metabolism; Monobactam biosynthesis; Cysteine and methionine metabolism; Valine, leucine and isoleucine degradation; Valine, leucine and isoleucine biosynthesis; Lysine biosynthesis; Carbapenem biosynthesis; Histidine metabolism; Tryptophan metabolism; Phenylalanine, tyrosine and tryptophan biosynthesis; Novobiocin biosynthesis; Phenazine biosynthesis; Cyanoamino acid metabolism; Starch and sucrose metabolism; Streptomycin biosynthesis; Polyketide sugar unit biosynthesis; Acarbose and validamycin biosynthesis; Glycerophospholipid metabolism; Glyoxylate and dicarboxylate metabolism; Butanoate metabolism; Riboflavin metabolism; Pantothenate and CoA biosynthesis; Porphyrin metabolism; Terpenoid backbone biosynthesis; Carotenoid biosynthesis; Sesquiterpenoid and triterpenoid biosynthesis; Biosynthesis of various plant secondary metabolites
